Valine, leucine and isoleucine degradation in an organism or community that the file does not name
Subsystem of StreptococcusEquinus.mdl (vicru93/Community-scale-metabolic-modelling-in-AD), a genome-scale metabolic model of an organism or community that the file does not name. It holds 3 reactions and 2 genes.
The model file names no subsystems; reactions are grouped by the subsystem or pathway that their identifiers have in BiGG, VMH, KEGG or MetaCyc, so a group may be only a fragment of its pathway.

reaction | equation | compartment | EC | gene rule | PMID
rxn01575_c0: L-Isoleucine:2-oxoglutarate aminotransferase | 2-Oxoglutarate + L-Isoleucine <-> L-Glutamate + 3MOP | cytosol | 2.6.1.42 | REF_streptococcus_equinus_RAST.CDS.642_mRNA and REF_streptococcus_equinus_RAST.CDS.642 | -
rxn00903_c0: L-Valine:2-oxoglutarate aminotransferase | 2-Oxoglutarate + L-Valine <-> L-Glutamate + 3-Methyl-2-oxobutanoate | cytosol | 2.6.1.6, 2.6.1.42 | REF_streptococcus_equinus_RAST.CDS.642_mRNA and REF_streptococcus_equinus_RAST.CDS.642 | -
rxn00806_c0: L-Leucine:2-oxoglutarate aminotransferase | 2-Oxoglutarate + L-Leucine <-> L-Glutamate + 4MOP | cytosol | 2.6.1.6, 2.6.1.42, 2.6.1.67 | REF_streptococcus_equinus_RAST.CDS.642_mRNA and REF_streptococcus_equinus_RAST.CDS.642 | -